# Pinene, camphor and geraniol degradation - Staphylococcus aureus subsp. aureus MRSA252 (MRSA)
KEGG pathway sar00907
Organism: Staphylococcus aureus subsp. aureus MRSA252 (MRSA) (Prokaryotes > Bacteria > Bacilli > Staphylococcus)
Derived from the reference map by orthology, which does not show that the pathway is active here.
Class: Metabolism > Metabolism of terpenoids and polyketides

Reactions
7-Methyl-3-oxo-6-octenoyl-CoA => 5-Methylhex-4-enoyl-CoA. 7-Methyl-3-oxo-6-octenoyl-CoA + CoA <=> 5-Methylhex-4-enoyl-CoA + Acetyl-CoA (R08091, EC 2.3.1.16). Catalysed by acetyl-CoA acyltransferase: fadA (SAR0223).
5-Methyl-3-oxo-4-hexenoyl-CoA => 3-Methylcrotonyl-CoA. 5-Methyl-3-oxo-4-hexenoyl-CoA + CoA <=> 3-Methylcrotonyl-CoA + Acetyl-CoA (R08095, EC 2.3.1.16). Catalysed by acetyl-CoA acyltransferase: fadA.
